Carnobacterium_maltaromaticum_S41_bc36__testmultiplegenomes.RAST.fbamodel (TheMEMOLab/SalmonMicrobialGenomeAtlas_SMGA): Glutathione metabolism
Organism: Carnobacterium maltaromaticum
5 reactions and 9 genes.
The model file names no subsystems; reactions are grouped by the subsystem or pathway that their identifiers have in BiGG, VMH, KEGG or MetaCyc, so a group may be only a fragment of its pathway.

1. L cysteinylglycine dipeptidase (rxn00650_c0), EC 3.4.11.1, 3.4.11.2, 3.4.11.23
   H2O + Cys-Gly ⇌ Glycine + L-Cysteine  (cytosol_0)
   Genes: (Carnobacterium_maltaromaticum_S41_bc36__testmultiplegenomes.RAST.CDS.917 or Carnobacterium_maltaromaticum_S41_bc36__testmultiplegenomes.RAST.CDS.2838) or Carnobacterium_maltaromaticum_S41_bc36__testmultiplegenomes.RAST.CDS.2462

2. gamma-L-Glutamyl-L-cysteine:glycine ligase (ADP-forming) (rxn00351_c0), EC 6.3.2.3
   ATP + Glycine + gamma-Glutamylcysteine → ADP + Phosphate + GSH + H+  (cytosol_0)
   Genes: Carnobacterium_maltaromaticum_S41_bc36__testmultiplegenomes.RAST.CDS.1514 or Carnobacterium_maltaromaticum_S41_bc36__testmultiplegenomes.RAST.CDS.1513

3. Glutathione:hydrogen-peroxide oxidoreductase (rxn00205_c0), EC 1.11.1.9
   H2O2 + 2 GSH → 2 H2O + Oxidized glutathione  (cytosol_0)
   Genes: Carnobacterium_maltaromaticum_S41_bc36__testmultiplegenomes.RAST.CDS.4005

4. glutathione:NADP+ oxidoreductase (rxn00086_c0), EC 1.6.4.2, 1.8.1.7
   NADP + 2 GSH ⇌ NADPH + H+ + Oxidized glutathione  (cytosol_0)
   Genes: Carnobacterium_maltaromaticum_S41_bc36__testmultiplegenomes.RAST.CDS.3168 or Carnobacterium_maltaromaticum_S41_bc36__testmultiplegenomes.RAST.CDS.3169 or Carnobacterium_maltaromaticum_S41_bc36__testmultiplegenomes.RAST.CDS.3170

5. L-Glutamate:L-cysteine gamma-ligase (ADP-forming) (rxn00646_c0), EC 6.3.2.2
   ATP + L-Glutamate + L-Cysteine → ADP + Phosphate + H+ + gamma-Glutamylcysteine  (cytosol_0)
   Genes: Carnobacterium_maltaromaticum_S41_bc36__testmultiplegenomes.RAST.CDS.1513 or Carnobacterium_maltaromaticum_S41_bc36__testmultiplegenomes.RAST.CDS.1514